One subsystem of rBioNetDB (TheMEMOLab/SalmonMicrobialGenomeAtlas_SMGA), a genome-scale metabolic model of an organism or community that the file does not name: 7 reactions.
The model file names no subsystems; reactions are grouped by the subsystem or pathway that their identifiers have in BiGG, VMH, KEGG or MetaCyc, so a group may be only a fragment of its pathway.

reaction | equation | compartment | EC | gene rule | PMID
AAGLYMT | S-Adenosyl-L-methionine + amb2bagcn <=> H+ + S-Adenosyl-L-homocysteine + ama2bagcn | cytosol | - | - | -
AAMT | S-Adenosyl-L-methionine + amb1aagcn <=> H+ + S-Adenosyl-L-homocysteine + ama1aagcn | cytosol | - | - | -
AAMTHT | S-Adenosyl-L-methionine + amb1bagcn <=> H+ + S-Adenosyl-L-homocysteine + ama1bagcn | cytosol | - | - | -
DDMADAGT | dtdpdsamn + 10dmthnld <=> H+ + 10dmthmcn + DTDP C10H13N2O11P2 | cytosol | - | - | -
10DMMCNFDOR | NADPH + O2 + H+ + 10dmthmcn <=> H2O + NADP+ + mthmcn | cytosol | - | - | -
DOMFDOR | NADPH + O2 + H+ + 10dmthmcn <=> H2O + NADP+ + nmthmcn | cytosol | - | - | -
NRNDMAGT | dtdpdsamn + nrbld <=> H+ + DTDP C10H13N2O11P2 + nrbmcn | cytosol | - | - | -

Subsystem: Biosynthesis of 12-, 14- and 16-membered macrolides